EMBL GEMs Lactobacillus algidus DSM 15638: Folate biosynthesis
Organism: Lactobacillus algidus DSM 15638
3 reactions.
The model file names no subsystems; reactions are grouped by the subsystem or pathway that their identifiers have in BiGG, VMH, KEGG or MetaCyc, so a group may be only a fragment of its pathway.

reaction | equation | compartment | EC | gene rule | PMID
Dihydroneopterin aldolase | Dihydroneopterin => Glycolaldehyde + 2 Amino 4 hydroxy 6 hydroxymethyl 7 8 dihydropteridine | cytosol | - | - | -
Dihydropteroate synthase | 4-Aminobenzoate + 2 Amino 4 hydroxy 6 hydroxymethyl 7 8 dihydropteridine => Dihydropteroate + H2O | cytosol | - | - | -
PABB | Chorismate + Ammonium => 4-amino-4-deoxychorismate + H2O | cytosol | 2.6.1.85 | - | -